One subsystem of target_model_Cluster29_nrps (kaist-sbml/gem), a genome-scale metabolic model of an organism or community that the file does not name: 6 reactions and 5 genes.

1. L-gulono-1,4-lactone:oxygen 2-oxidoreductase
   O2 + L-gulono-1,4-lactone <-> Hydrogen peroxide + L-xylo-Hexulonolactone  (cytoplasm)
   Genes: SVEN_RS05870

2. rxn00449
   Monodehydroascorbate + H+ <-> L-xylo-Hexulonolactone  (cytoplasm)
   Genes: SVEN_RS05870

3. D-Glucuronolactone:NAD+ oxidoreductase
   D-Glucarate + 3 H+ + NADH <-> NAD+ + 2 H2O + D-glucurono-6,3-lactone  (cytoplasm)
   Genes: SVEN_RS17835

4. rxn07486
   L-ascorbate 6-phosphate + Protein <-> Monodehydroascorbate + Protein  (cytoplasm)
   Genes: SVEN_RS20130 or SVEN_RS04730

5. L-Dehydroascorbate lactonohydrolase
   H2O + L-dehydroascorbate <-> 2,3-diketogulonate  (cytoplasm)
   Genes: SVEN_RS32900

6. L-Gulono-1,4-lactone lactonohydrolase
   L-gulono-1,4-lactone + H2O <-> L-gulonate + H+  (cytoplasm)
   Genes: SVEN_RS32900

Genes: SVEN_RS05870, SVEN_RS17835, SVEN_RS20130, SVEN_RS04730, SVEN_RS32900

Subsystem: Ascorbate and aldarate metabolism